Pathway: Glyoxylate and dicarboxylate metabolism - Nostoc sp. PCC 7524
KEGG pathway nop00630
Organism: Nostoc sp. PCC 7524 (Prokaryotes > Bacteria > Cyanobacteriota > Nostoc)
The steps and any description are KEGG's general ones. This genome's genes are matched to them by orthology.
Class: Metabolism > Carbohydrate metabolism

[Photorespiration (module M00532, partly present)]
Step 1: D-Ribulose 1,5-bisphosphate => 2-Phosphoglycolate + 3-Phospho-D-glycerate. D-Ribulose 1,5-bisphosphate + Oxygen <=> 3-Phospho-D-glycerate + 2-Phosphoglycolate (R03140, EC 4.1.1.39). Catalysed by ribulose-bisphosphate carboxylase large chain: Nos7524_1120; ribulose-bisphosphate carboxylase small chain: Nos7524_1122.
Step 2: 2-Phosphoglycolate => Glycolate. 2-Phosphoglycolate + H2O <=> Glycolate + Orthophosphate (R01334, EC 3.1.3.18). Catalysed by phosphoglycolate phosphatase: Nos7524_4402, Nos7524_5364.
Step 3: Glycolate + Oxygen <=> Glyoxylate + Hydrogen peroxide (R00475, EC 1.1.3.15). Catalysed by glycolate dehydrogenase FAD-linked subunit: Nos7524_2728; glycolate dehydrogenase FAD-binding subunit: Nos7524_0758; glycolate dehydrogenase iron-sulfur subunit: Nos7524_0757.
Step 4: Hydrogen peroxide => Oxygen. Reaction R00009. No gene is listed for this step.
Step 5: From the product of step 3: Glyoxylate + L-Glutamate => 2-Oxoglutarate + Glycine. Glycine + 2-Oxoglutarate <=> Glyoxylate + L-Glutamate (R00372, EC 2.6.1.44). Catalysed by alanine-glyoxylate transaminase / serine-glyoxylate transaminase / serine-pyruvate transaminase: Nos7524_0255.
* Alternative to step 5: Glyoxylate => Glycine. L-Alanine + Glyoxylate <=> Pyruvate + Glycine (R00369, EC 2.6.1.44). Catalysed by alanine-glyoxylate transaminase / serine-glyoxylate transaminase / serine-pyruvate transaminase: Nos7524_0255.
Step 6: Glycine => L-Serine. 5,10-Methylenetetrahydrofolate + Glycine + H2O <=> Tetrahydrofolate + L-Serine (R00945, EC 2.1.2.1). Catalysed by glycine hydroxymethyltransferase: Nos7524_0199.
Step 7: L-Serine + Glyoxylate <=> Hydroxypyruvate + Glycine (R00588, EC 2.6.1.45). Catalysed by alanine-glyoxylate transaminase / serine-glyoxylate transaminase / serine-pyruvate transaminase: Nos7524_0255.
Step 8: Hydroxypyruvate => D-Glycerate. Reaction R01388 or R01392. No gene is listed for this step.
Step 9: D-Glycerate => 3-Phospho-D-glycerate. ATP + D-Glycerate <=> ADP + 3-Phospho-D-glycerate (R01514, EC 2.7.1.31). Catalysed by D-glycerate 3-kinase: Nos7524_3795.
Step 10: From the product of step 7: Glycine => Ammonia. Glycine + Tetrahydrofolate + NAD+ <=> 5,10-Methylenetetrahydrofolate + Ammonia + CO2 + NADH + H+ (R01221, EC 1.4.1.27). Catalysed by glycine cleavage system P protein (glycine dehydrogenase): Nos7524_0944; dihydrolipoyl dehydrogenase: Nos7524_3529; glycine cleavage system T protein (aminomethyltransferase): Nos7524_0942; glycine cleavage system H protein: Nos7524_0943.

[Glyoxylate cycle (module M00012, partly present)]
Step 1: Acetyl-CoA + Oxaloacetate <=> Citrate. Citrate + CoA <=> Acetyl-CoA + H2O + Oxaloacetate (R00351, EC 2.3.3.5). Catalysed by 2-methylcitrate synthase: Nos7524_3721.
Step 2: Citrate <=> cis-Aconitate. Citrate <=> cis-Aconitate + H2O (R01325, EC 4.2.1.3). Catalysed by aconitate hydratase 2 / 2-methylisocitrate dehydratase: Nos7524_4814.
Step 3: cis-Aconitate <=> Isocitrate. Isocitrate <=> cis-Aconitate + H2O (R01900, EC 4.2.1.3). Catalysed by aconitate hydratase 2 / 2-methylisocitrate dehydratase: Nos7524_4814.
Step 4: Isocitrate => Glyoxylate. Reaction R00479. No gene is listed for this step.
Step 5: Acetyl-CoA + Glyoxylate => (S)-Malate. Reaction R00472 or R00473 then R10612. No gene is listed for this step.
Step 6: (S)-Malate <=> Oxaloacetate. (S)-Malate + NAD+ <=> Oxaloacetate + NADH + H+ (R00342, EC 1.1.1.37). Catalysed by malate dehydrogenase: Nos7524_4278.

[Further reactions]
* Glycolate => Glyoxylate. Glycolate + Acceptor <=> Glyoxylate + Reduced acceptor (R00476, EC 1.1.99.14). Catalysed by glycolate dehydrogenase FAD-linked subunit: Nos7524_2728; glycolate dehydrogenase FAD-binding subunit: Nos7524_0758; glycolate dehydrogenase iron-sulfur subunit: Nos7524_0757.
* L-Glutamate => L-Glutamine. ATP + L-Glutamate + Ammonia <=> ADP + Orthophosphate + L-Glutamine (R00253, EC 6.3.1.2). Catalysed by glutamine synthetase: Nos7524_4137.
* L-Glutamine + 2-Oxoglutarate => L-Glutamate. 2 L-Glutamate + 2 Oxidized ferredoxin <=> L-Glutamine + 2-Oxoglutarate + 2 Reduced ferredoxin + 2 H+ (R00021, EC 1.4.7.1). Catalysed by glutamate synthase (ferredoxin): Nos7524_4221.
* Acetate => Acetyl-CoA. ATP + Acetate + CoA <=> AMP + Diphosphate + Acetyl-CoA (R00235, EC 6.2.1.1). Catalysed by acetyl-CoA synthetase: Nos7524_2049.
* 4-Hydroxy-2-oxoglutarate <=> Pyruvate + Glyoxylate (R00470, EC 4.1.3.42). Catalysed by 2-dehydro-3-deoxyphosphogluconate aldolase / (4S)-4-hydroxy-2-oxoglutarate aldolase: Nos7524_0229.
* N-Formylderivatives => Formate. 10-Formyltetrahydrofolate + H2O <=> Formate + Tetrahydrofolate (R00944, EC 3.5.1.10). Catalysed by formyltetrahydrofolate deformylase: Nos7524_2249.

[Modules complete in this genome]
* Glycine cleavage system (M00621)
